De Novo Triacylglycerol Biosynthesis TG(20:0/20:3(5Z,8Z,11Z)/24:1(15Z)) (SMP0067495, PW068505)

Organism: Mus musculus
Category: Metabolic

Description
A triglyceride (TG, triacylglycerol, TAG, or triacylglyceride) is an ester derived from glycerol and three fatty acids. Triglycerides are the main constituents of body fat in humans and other animals, as well as vegetable fat. They are also present in the blood to enable the bidirectional transference of adipose fat and blood glucose from the liver, and are a major component of human skin oils (Wikipedia). De novo biosynthesis of triglycerides is also known as the phosphatidic acid pathway, and it is mainly associated with the liver and adipose tissue. All membrane-localized enzymes are coloured dark green in the image. First, dihydroxyacetone phosphate (or glycerone phosphate) from glycolysis is used by the cytosolic enzyme glycerol-3-phosphate dehydrogenase [NAD(+)] to synthesize sn-glycerol 3-phosphate. Second, the mitochondrial outer membrane enzyme glycerol-3-phosphate acyltransferase esterifies an acyl-group to the sn-1 position of sn-glycerol 3-phosphate to form 1-acyl-sn-glycerol 3-phosphate (lysophosphatidic acid or LPA). The next three steps are localized to the endoplasmic reticulum membrane. The enzyme 1-acyl-sn-glycerol-3-phosphate acyltransferase converts LPA into phosphatidic acid (1,2-diacyl-sn-glycerol 3-phosphate) by esterifying an acyl-group to the sn-2 position of the glycerol backbone. Next, magnesium-dependent phosphatidate phosphatase catalyzes the conversion of phosphatidic acid into diacylglycerol. Last, the enzyme diacylglycerol O-acyltransferase synthesizes triacylglycerol from diacylglycerol and a fatty acyl-CoA.

Reactions and transport
1. NADH + Dihydroxyacetone phosphate + Hydrogen Ion => NAD + Glycerol 3-phosphate; catalyst: Glycerol-3-phosphate dehydrogenase [NAD(+)], cytoplasmic (Gpd1)
2. Eicosanoyl-CoA + Glycerol 3-phosphate => Coenzyme A + LPA(20:0/0:0); catalyst: Glycerol-3-phosphate acyltransferase 1, mitochondrial (Gpam)
3. Transport: LPA(20:0/0:0) [Mitochondrial Outer Membrane] => LPA(20:0/0:0) [Endoplasmic Reticulum Membrane]
4. LPA(20:0/0:0) + Meadoyl-CoA => Coenzyme A + PA(20:0/20:3(5Z,8Z,11Z)); catalyst: 1-acyl-sn-glycerol-3-phosphate acyltransferase beta (Agpat2)
5. PA(20:0/20:3(5Z,8Z,11Z)) + Water => DG(20:0/20:3(5Z,8Z,11Z)/0:0) + Phosphate; catalyst: Phosphatidate phosphatase LPIN1 (Lpin1)
6. Nervonoyl-CoA + DG(20:0/20:3(5Z,8Z,11Z)/0:0) => Coenzyme A + TG(20:0/20:3(5Z,8Z,11Z)/24:1(15Z)); catalyst: Diacylglycerol O-acyltransferase 1 (Dgat1)

Linked pathways
Glycolysis via Dihydroxyacetone phosphate

Proteins
Diacylglycerol O-acyltransferase 1 (Dgat1, Q9Z2A7); Glycerol-3-phosphate acyltransferase 1, mitochondrial (Gpam, Q61586); Phosphatidate phosphatase LPIN1 (Lpin1, Q91ZP3); 1-acyl-sn-glycerol-3-phosphate acyltransferase beta (Agpat2, Q8K3K7); Glycerol-3-phosphate dehydrogenase [NAD(+)], cytoplasmic (Gpd1, P13707)

Metabolites
Coenzyme A; DG(20:0/20:3(5Z,8Z,11Z)/0:0); Dihydroxyacetone phosphate; Eicosanoyl-CoA; Glycerol 3-phosphate; Hydrogen Ion; LPA(20:0/0:0); Meadoyl-CoA; NAD; NADH; Nervonoyl-CoA; PA(20:0/20:3(5Z,8Z,11Z)); Phosphate; TG(20:0/20:3(5Z,8Z,11Z)/24:1(15Z)); Water